One subsystem of Generated by homology with MetaCyc database (JunGeng/Microbiota-D3), a genome-scale metabolic model of Bacteroides xylanisolvens: 5 reactions and 6 genes.

1. 4-hydroxy-tetrahydrodipicolinate synthase, EC 4.3.3.7
   L-aspartate 4-semialdehyde + pyruvate -> (2S,4S)-4-hydroxy-2,3,4,5-tetrahydrodipicolinate + H+ + H2O  (system)
   Genes: dapA [WP_004312921.1]
   Evidence: PMID 20503968

2. diaminopimelate epimerase, EC 5.1.1.7
   L,L-diaminopimelate <-> meso-diaminopimelate  (system)
   Genes: WP_141409359.1

3. diaminopimelate decarboxylase, EC 4.1.1.20
   meso-diaminopimelate + H+ -> CO2 + L-lysine  (system)
   Genes: WP_128858907.1

4. aspartate kinase;aspartokinase, EC 2.7.2.4
   ATP + L-aspartate -> ADP + L-aspartyl-4-phosphate  (system)
   Genes: WP_004304027.1 or WP_004315263.1

5. aspartate semialdehyde dehydrogenase;aspartate-beta-semialdehyde dehydrogenase;aspartate-semialdehyde dehydrogenase, EC 1.2.1.11
   L-aspartate 4-semialdehyde + NADP+ + phosphate <-> L-aspartyl-4-phosphate + NADPH + H+  (system)
   Genes: WP_004299708.1

Subsystem: L-lysine biosynthesis II